Glycine, serine and threonine metabolism in Homo sapiens
Subsystem of ecModel (SysBioChalmers/EnzymeConstrained_humanModels), a genome-scale metabolic model of Homo sapiens. It holds 71 reactions and 44 genes.
The model file names no subsystems; reactions are grouped by the subsystem or pathway that their identifiers have in BiGG, VMH, KEGG or MetaCyc, so a group may be only a fragment of its pathway.

1. HMR_9718, EC 2.7.1.39
   ATP + homoserine → ADP + O-phospho-L-homoserine  (cytosol)
   Genes: DLD or GCSH or AMT or GLDC

2. HMR_9486, EC 4.2.3.1
   H2O + O-phospho-L-homoserine → Pi + threonine  (cytosol)
   Genes: THNSL1

3. (arm) (arm_HMR_4348)
   threonine → pmet_HMR_4348  (cytosol)
   Genes: SDS or SDSL

4. (No1) (HMR_0457No1)
   ATP [cytosol] + glycerate [cytosol] + 1.38889e-06 prot_Q8IVS8 [extracellular] → 3-phospho-D-glycerate [cytosol] + ADP [cytosol]
   Genes: GLYCTK

5. (arm) (arm_HMR_3839)
   3-phospho-D-glycerate + NAD+ → pmet_HMR_3839  (cytosol)
   Genes: PHGDH or UBAC2

6. (No1) (HMR_0460No1)
   ATP [mitochondria] + glycerate [mitochondria] + 1.38889e-06 prot_Q8IVS8 [extracellular] → 3-phospho-D-glycerate [mitochondria] + ADP [mitochondria]
   Genes: GLYCTK

7. (arm) (arm_HMR_3750)
   CoA + isobutyrylglycine → pmet_HMR_3750  (mitochondria)
   Genes: GLYATL2 or GLYATL1

8. (arm) (arm_HMR_3771)
   CoA + isovalerylglycine → pmet_HMR_3771  (mitochondria)
   Genes: GLYATL2 or GLYATL1

9. (arm) (arm_HMR_3772)
   3-methylcrotonoylglycine + CoA → pmet_HMR_3772  (mitochondria)
   Genes: GLYATL2 or GLYATL1

10. (arm) (arm_HMR_3849)
   H2O + O2 + sarcosine → pmet_HMR_3849  (peroxisome)
   Genes: SARDH or PIPOX

11. (No1) (HMR_3852No1)
   aminoacetone [cytosol] + H2O [cytosol] + O2 [cytosol] + 0.000190259 prot_Q16853 [extracellular] → H2O2 [cytosol] + methylglyoxal [cytosol] + NH3 [cytosol]
   Genes: AOC3

12. (No1) (HMR_3856No1)
   H+ [cytosol] + methylglyoxal [cytosol] + NADH [cytosol] + 1.26263e-09 prot_Q9UBQ7 [extracellular] → D-lactaldehyde [cytosol] + NAD+ [cytosol]
   Genes: GRHPR

13. (arm) (arm_HMR_3939)
   2-amino-3-oxoadipate + CoA → pmet_HMR_3939  (mitochondria)
   Genes: ALAS1 or ALAS2 or CPNE7

14. (arm) (arm_HMR_3974)
   dehydroalanine + H2O → pmet_HMR_3974  (cytosol)
   Genes: SDS or SDSL or SRR

15. (arm) (arm_HMR_4584)
   ATP + creatine → pmet_HMR_4584  (cytosol)
   Genes: CKM or CKMT2 or CKB or CKMT1A or CKMT1B

16. (No1) (HMR_4696No1)
   choline [cytosol] + NAD+ [cytosol] + 1.71556e-06 prot_Q8NE62 [extracellular] → betaine [cytosol] + H+ [cytosol] + NADH [cytosol]
   Genes: CHDH

17. (No1) (HMR_4697No1)
   betaine [cytosol] + H2O [cytosol] + NAD+ [cytosol] + 7.93651e-05 prot_P49419 [extracellular] → betaine [cytosol] + 2 H+ [cytosol] + NADH [cytosol]
   Genes: ALDH7A1

18. (arm) (arm_HMR_4699)
   betaine + homocysteine → pmet_HMR_4699  (cytosol)
   Genes: BHMT2 or BHMT

19. (No1) (HMR_4698No1)
   betaine [cytosol] + H2O [cytosol] + NADP+ [cytosol] + 1.00644e-06 prot_P49419 [extracellular] → betaine [cytosol] + 2 H+ [cytosol] + NADPH [cytosol]
   Genes: ALDH7A1

20. (No1) (HMR_4788No1)
   alanine [mitochondria] + glyoxalate [mitochondria] + 2.12044e-06 prot_P21549 [extracellular] → glycine [mitochondria] + pyruvate [mitochondria]
   Genes: AGXT

21. (arm) (arm_HMR_3782)
   2-methylbutyryl-CoA + glycine → pmet_HMR_3782  (mitochondria)
   Genes: GLYATL2 or GLYATL1

22. (arm) (arm_HMR_4742)
   glycine + succinyl-CoA → pmet_HMR_4742  (mitochondria)
   Genes: ALAS1 or ALAS2 or CPNE7

23. (No1) (HMR_4792No1)
   5,10-methylene-THF [mitochondria] + glycine [mitochondria] + H2O [mitochondria] + 5.55556e-05 prot_P34897 [extracellular] → serine [mitochondria] + THF [mitochondria]
   Genes: SHMT2

24. (reversible) (No1) (HMR_4792_REVNo1)
   serine [mitochondria] + THF [mitochondria] + 3.10366e-05 prot_P34897 [extracellular] → 5,10-methylene-THF [mitochondria] + glycine [mitochondria] + H2O [mitochondria]
   Genes: SHMT2

25. (arm) (arm_HMR_8433)
   glycine + lipoamide → pmet_HMR_8433  (mitochondria)
   Genes: DLD or GCSH or AMT or GLDC

26. (arm) (arm_HMR_8435)
   glycine + lipoylprotein → pmet_HMR_8435  (mitochondria)
   Genes: DLD or GCSH or AMT or GLDC

27. (reversible) (arm) (arm_HMR_3750_REV)
   glycine + isobutyryl-CoA → pmet_HMR_3750_REV  (mitochondria)
   Genes: GLYATL2 or GLYATL1

28. (reversible) (arm) (arm_HMR_3771_REV)
   glycine + isovaleryl-CoA → pmet_HMR_3771_REV  (mitochondria)
   Genes: GLYATL2 or GLYATL1

29. (reversible) (arm) (arm_HMR_3772_REV)
   3-methylcrotonyl-CoA + glycine → pmet_HMR_3772_REV  (mitochondria)
   Genes: GLYATL2 or GLYATL1

30. (reversible) (No1) (HMR_3847_REVNo1)
   acetyl-CoA [mitochondria] + glycine [mitochondria] + 1.58739e-05 prot_O75600 [extracellular] → CoA [mitochondria] + L-2-amino-3-oxobutanoic acid [mitochondria]
   Genes: GCAT

31. (No1) (HMR_3847No1)
   CoA [mitochondria] + L-2-amino-3-oxobutanoic acid [mitochondria] + 1.58739e-05 prot_O75600 [extracellular] → acetyl-CoA [mitochondria] + glycine [mitochondria]
   Genes: GCAT

32. (reversible) (arm) (arm_HMR_3939_REV)
   glycine + succinyl-CoA → pmet_HMR_3939_REV  (mitochondria)
   Genes: ALAS1 or ALAS2 or CPNE7

33. (arm) (arm_HMR_8434)
   S-aminomethyldihydrolipoamide + THF → pmet_HMR_8434  (mitochondria)
   Genes: DLD or GCSH or AMT or GLDC

34. (arm) (arm_HMR_8436)
   S-aminomethyldihydrolipoylprotein + THF → pmet_HMR_8436  (mitochondria)
   Genes: DLD or GCSH or AMT or GLDC

35. (arm) (arm_HMR_6409)
   H+ + lipoamide + NADH → pmet_HMR_6409  (mitochondria)
   Genes: DLD or GCSH or AMT or GLDC

36. (arm) (arm_HMR_8437)
   H+ + lipoylprotein + NADH → pmet_HMR_8437  (mitochondria)
   Genes: DLD or GCSH or AMT or GLDC

37. (No1) (HMR_8439No1)
   dimethylglycine [mitochondria] + FAD [mitochondria] + H2O [mitochondria] + 0.000925926 prot_Q9UI17 [extracellular] → FADH2 [mitochondria] + formaldehyde [mitochondria] + sarcosine [mitochondria]
   Genes: DMGDH

38. (No1) (HMR_8441No1)
   choline [mitochondria] + FAD [mitochondria] + 1.71556e-06 prot_Q8NE62 [extracellular] → betaine [mitochondria] + FADH2 [mitochondria]
   Genes: CHDH

39. (No1) (HMR_8440No1)
   betaine [mitochondria] + H2O [mitochondria] + NAD+ [mitochondria] + 7.93651e-05 prot_P49419 [extracellular] → betaine [mitochondria] + 2 H+ [mitochondria] + NADH [mitochondria]
   Genes: ALDH7A1

40. (reversible) (arm) (arm_HMR_3782_REV)
   2-methylbutyrylglycine + CoA → pmet_HMR_3782_REV  (mitochondria)
   Genes: GLYATL2 or GLYATL1

41. (reversible) (arm) (arm_HMR_4584_REV)
   ADP + creatine-phosphate + 2 H+ → pmet_HMR_4584_REV  (cytosol)
   Genes: CKM or CKMT2 or CKB or CKMT1A or CKMT1B

42. (reversible) (arm) (arm_HMR_4700_REV)
   dimethylglycine + H2O + NADP+ → pmet_HMR_4700_REV  (cytosol)
   Genes: PDPR or DMGDH

43. (reversible) (arm) (arm_HMR_6409_REV)
   dihydrolipoamide + NAD+ → pmet_HMR_6409_REV  (mitochondria)
   Genes: DLD or GCSH or AMT or GLDC

44. (reversible) (arm) (arm_HMR_8437_REV)
   dihydrolipoylprotein + NAD+ → pmet_HMR_8437_REV  (mitochondria)
   Genes: DLD or GCSH or AMT or GLDC

45. (No1) (HMR_3752No1)
   FADH2 [mitochondria] + methacrylyl-CoA [mitochondria] + 6.82501e-06 prot_P45954 [extracellular] → FAD [mitochondria] + isobutyryl-CoA [mitochondria]
   Genes: ACADSB

46. (reversible) (No1) (HMR_3752_REVNo1)
   FAD [mitochondria] + isobutyryl-CoA [mitochondria] + 6.82501e-06 prot_P45954 [extracellular] → FADH2 [mitochondria] + methacrylyl-CoA [mitochondria]
   Genes: ACADSB

47. (No1) (HMR_3770No1)
   3-methylcrotonyl-CoA [mitochondria] + FADH2 [mitochondria] + 6.82501e-06 prot_P45954 [extracellular] → FAD [mitochondria] + isovaleryl-CoA [mitochondria]
   Genes: ACADSB

48. (reversible) (No1) (HMR_3770_REVNo1)
   FAD [mitochondria] + isovaleryl-CoA [mitochondria] + 2.77778e-05 prot_P45954 [extracellular] → 3-methylcrotonyl-CoA [mitochondria] + FADH2 [mitochondria]
   Genes: ACADSB

49. (No1) (HMR_3784No1)
   2-methylbutyryl-CoA [mitochondria] + FAD [mitochondria] + 6.82501e-06 prot_P45954 [extracellular] → FADH2 [mitochondria] + tiglyl-CoA [mitochondria]
   Genes: ACADSB

50. (reversible) (No1) (HMR_3784_REVNo1)
   FADH2 [mitochondria] + tiglyl-CoA [mitochondria] + 6.82501e-06 prot_P45954 [extracellular] → 2-methylbutyryl-CoA [mitochondria] + FAD [mitochondria]
   Genes: ACADSB

51. (No1) (HMR_3841No1)
   3-phosphonooxypyruvate [cytosol] + glutamate [cytosol] + 0.00015873 prot_Q9Y617 [extracellular] → 3-phosphoserine [cytosol] + AKG [cytosol]
   Genes: PSAT1

52. (arm) (arm_HMR_3843)
   3-phosphoserine + H2O → pmet_HMR_3843  (cytosol)
   Genes: VPS29 or PSPH

53. (reversible) (No1) (HMR_3841_REVNo1)
   3-phosphoserine [cytosol] + AKG [cytosol] + 3.47222e-05 prot_Q9Y617 [extracellular] → 3-phosphonooxypyruvate [cytosol] + glutamate [cytosol]
   Genes: PSAT1

54. (reversible) (arm) (arm_HMR_3839_REV)
   3-phosphonooxypyruvate + H+ + NADH → pmet_HMR_3839_REV  (cytosol)
   Genes: PHGDH or UBAC2

55. (No1) (HMR_5392No1)
   5 ATP [cytosol] + 5 glutamate [cytosol] + THF [cytosol] + 0.000237417 prot_Q05932 [extracellular] → 5 ADP [cytosol] + 5 Pi [cytosol] + THF-hexaglutamate [cytosol]
   Genes: FPGS

56. (No1) (HMR_5393No1)
   5 H2O [cytosol] + THF-hexaglutamate [cytosol] + 5.76302e-06 prot_Q92820 [extracellular] → 5 glutamate [cytosol] + THF [cytosol]
   Genes: GGH

57. (No1) (HMR_3845No1)
   serine [cytosol] + THF [cytosol] + 3.10366e-05 prot_P34896 [extracellular] → 5,10-methylene-THF [cytosol] + glycine [cytosol] + H2O [cytosol]
   Genes: SHMT1

58. (reversible) (No1) (HMR_3845_REVNo1)
   5,10-methylene-THF [cytosol] + glycine [cytosol] + H2O [cytosol] + 5.55556e-05 prot_P34896 [extracellular] → serine [cytosol] + THF [cytosol]
   Genes: SHMT1

59. (arm) (arm_HMR_3883)
   serine → pmet_HMR_3883  (cytosol)
   Genes: SDS or SDSL or SRR

60. (No1) (HMR_4198No1)
   pyruvate [cytosol] + serine [cytosol] + 0.000771605 prot_P21549 [extracellular] → alanine [cytosol] + hydroxypyruvate [cytosol]
   Genes: AGXT

61. (reversible) (No1) (HMR_4199_REVNo1)
   acetate [cytosol] + alanine [cytosol] + 1.56937e-06 prot_Q03154 [extracellular] → H2O [cytosol] + N-acetyl-L-alanine [cytosol]
   Genes: ACY1

62. (No1) (HMR_4199No1)
   H2O [cytosol] + N-acetyl-L-alanine [cytosol] + 1.56937e-06 prot_Q03154 [extracellular] → acetate [cytosol] + alanine [cytosol]
   Genes: ACY1

63. (arm) (arm_HMR_4200)
   serine → pmet_HMR_4200  (cytosol)
   Genes: SDS or SDSL or SRR

64. (No1) (HMR_3901No1)
   glycine [cytosol] + SAM [cytosol] + 5.35217e-06 prot_Q14749 [extracellular] → SAH [cytosol] + sarcosine [cytosol]
   Genes: GNMT

65. (arm) (arm_HMR_4700)
   formaldehyde + H+ + NADPH + sarcosine → pmet_HMR_4700  (cytosol)
   Genes: PDPR or DMGDH

66. (No1) (HMR_4582No1)
   arginine [cytosol] + glycine [cytosol] + 7.782e-06 prot_P50440 [extracellular] → guanidinoacetate [cytosol] + ornithine [cytosol]
   Genes: GATM

67. (reversible) (No1) (HMR_4582_REVNo1)
   guanidinoacetate [cytosol] + ornithine [cytosol] + 7.782e-06 prot_P50440 [extracellular] → arginine [cytosol] + glycine [cytosol]
   Genes: GATM

68. (No1) (HMR_4467No1)
   pyruvate [peroxisome] + serine [peroxisome] + 0.000771605 prot_P21549 [extracellular] → alanine [peroxisome] + hydroxypyruvate [peroxisome]
   Genes: AGXT

69. (No1) (HMR_4791No1)
   alanine [peroxisome] + glyoxalate [peroxisome] + 2.12044e-06 prot_P21549 [extracellular] → glycine [peroxisome] + pyruvate [peroxisome]
   Genes: AGXT

70. (No1) (HMR_7702No1)
   glyoxalate [cytosol] + H+ [cytosol] + NADPH [cytosol] + 3.30295e-06 prot_Q9UBQ7 [extracellular] → glycolate [cytosol] + NADP+ [cytosol]
   Genes: GRHPR

71. (reversible) (No1) (HMR_7702_REVNo1)
   glycolate [cytosol] + NADP+ [cytosol] + 4.14594e-06 prot_Q9UBQ7 [extracellular] → glyoxalate [cytosol] + H+ [cytosol] + NADPH [cytosol]
   Genes: GRHPR